A KEGG organism pathway
Organism: Bifidobacterium subtile (Prokaryotes > Bacteria > Actinomycetota > Bifidobacterium) (part 2 of 4)
Derived from the reference map by orthology, which does not show that the pathway is active here.

Reaction sequence 17
(4) 4-Amino-5-hydroxymethyl-2-methylpyrimidine diphosphate + 4-Methyl-5-(2-phosphooxyethyl)thiazole <=> Thiamin monophosphate. 4-Amino-5-hydroxymethyl-2-methylpyrimidine diphosphate + 4-Methyl-5-(2-phosphooxyethyl)thiazole <=> Diphosphate + Thiamin monophosphate (R03223, EC 2.5.1.3). Catalysed by thiamine-phosphate pyrophosphorylase: thiE (BS3272_00820).

Reaction sequence 18
(1) 3-Phospho-D-glycerate <=> 3-Phosphonooxypyruvate. 3-Phospho-D-glycerate + NAD+ <=> 3-Phosphonooxypyruvate + NADH + H+ (R01513, EC 1.1.1.95). Catalysed by D-3-phosphoglycerate dehydrogenase / 2-oxoglutarate reductase: serA (BS3272_03300).
(2) 3-Phosphonooxypyruvate <=> O-Phospho-L-serine. O-Phospho-L-serine + 2-Oxoglutarate <=> 3-Phosphonooxypyruvate + L-Glutamate (R04173, EC 2.6.1.52). Catalysed by phosphoserine aminotransferase: BS3272_08210.
(3) O-Phospho-L-serine <=> L-Serine. O-Phospho-L-serine + H2O <=> L-Serine + Orthophosphate (R00582, EC 3.1.3.3). Catalysed by phosphoserine phosphatase: serB (BS3272_04050).

Reaction sequence 19
(1) Dimethylallyl diphosphate + Isopentenyl diphosphate <=> Geranyl diphosphate. Dimethylallyl diphosphate + Isopentenyl diphosphate <=> Diphosphate + Geranyl diphosphate (R01658, EC 2.5.1.1). Catalysed by geranylgeranyl diphosphate synthase, type I: BS3272_02640.
(2) Geranyl diphosphate + Isopentenyl diphosphate <=> trans,trans-Farnesyl diphosphate. Geranyl diphosphate + Isopentenyl diphosphate <=> Diphosphate + trans,trans-Farnesyl diphosphate (R02003, EC 2.5.1.10). Catalysed by geranylgeranyl diphosphate synthase, type I: BS3272_02640.
(3) trans,trans-Farnesyl diphosphate + Isopentenyl diphosphate <=> Geranylgeranyl diphosphate. trans,trans-Farnesyl diphosphate + Isopentenyl diphosphate <=> Diphosphate + Geranylgeranyl diphosphate (R02061, EC 2.5.1.29). Catalysed by geranylgeranyl diphosphate synthase, type I: BS3272_02640.

Reaction sequence 20
(1) L-Glutamate <=> L-Glutamyl 5-phosphate. ATP + L-Glutamate <=> ADP + L-Glutamyl 5-phosphate (R00239, EC 2.7.2.11). Catalysed by glutamate 5-kinase: BS3272_09290.
(2) L-Glutamyl 5-phosphate <=> L-Glutamate 5-semialdehyde. L-Glutamate 5-semialdehyde + Orthophosphate + NADP+ <=> L-Glutamyl 5-phosphate + NADPH + H+ (R03313, EC 1.2.1.41). Catalysed by glutamate-5-semialdehyde dehydrogenase: BS3272_05730.
(3) L-Glutamate 5-semialdehyde <=> (S)-1-Pyrroline-5-carboxylate. L-Glutamate 5-semialdehyde <=> (S)-1-Pyrroline-5-carboxylate + H2O (R03314). Non-enzymatic.
(4) (S)-1-Pyrroline-5-carboxylate <=> L-Proline. L-Proline + NADP+ <=> (S)-1-Pyrroline-5-carboxylate + NADPH + H+ (R01251, EC 1.5.1.2). Catalysed by pyrroline-5-carboxylate reductase: proC (BS3272_06845), BS3272_07275.

Reaction sequence 21
(1) alpha-D-Glucose <=> alpha-D-Glucose 6-phosphate. Polyphosphate + alpha-D-Glucose <=> Polyphosphate + alpha-D-Glucose 6-phosphate (R02189, EC 2.7.1.63). Catalysed by polyphosphate glucokinase: BS3272_04275.
(2) alpha-D-Glucose 6-phosphate <=> D-Glucose 1-phosphate. D-Glucose 1-phosphate <=> alpha-D-Glucose 6-phosphate (R00959, EC 5.4.2.2). Catalysed by phosphoglucomutase: BS3272_08395.
(3) D-Glucose 1-phosphate <=> UDP-glucose. UTP + D-Glucose 1-phosphate <=> Diphosphate + UDP-glucose (R00289, EC 2.7.7.9). Catalysed by UTP--glucose-1-phosphate uridylyltransferase: BS3272_04845.

Reaction sequence 22
(1) Carbamoyl phosphate + L-Ornithine <=> L-Citrulline. Carbamoyl phosphate + L-Ornithine <=> Orthophosphate + L-Citrulline (R01398, EC 2.1.3.3). Catalysed by ornithine carbamoyltransferase: argF (BS3272_05825).
(2) L-Citrulline + L-Aspartate <=> N-(L-Arginino)succinate. ATP + L-Citrulline + L-Aspartate <=> AMP + Diphosphate + N-(L-Arginino)succinate (R01954, EC 6.3.4.5). Catalysed by argininosuccinate synthase: BS3272_05815.
(3) N-(L-Arginino)succinate <=> L-Arginine + Fumarate. N-(L-Arginino)succinate <=> Fumarate + L-Arginine (R01086, EC 4.3.2.1). Catalysed by argininosuccinate lyase: argH (BS3272_05810).

Reaction sequence 23
(1) Acetyl-CoA <=> Acetyl phosphate. Acetyl-CoA + Orthophosphate <=> CoA + Acetyl phosphate (R00230, EC 2.3.1.8). Catalysed by phosphate acetyltransferase: pta (BS3272_06395).
(2) Acetyl phosphate <=> Acetate. ATP + Acetate <=> ADP + Acetyl phosphate (R00315, EC 2.7.2.1). Catalysed by acetate kinase: BS3272_06400.

Reaction sequence 24
(1) Starch <=> D-Glucose 1-phosphate. Starch + Orthophosphate <=> Amylose + D-Glucose 1-phosphate (R02111, EC 2.4.1.1). Catalysed by glycogen phosphorylase: BS3272_11220; 4-alpha-glucanotransferase: malQ (BS3272_01165); pullulanase: pulA (BS3272_06170).
(2) D-Glucose 1-phosphate <=> D-Glucose 6-phosphate (R08639, EC 5.4.2.2). Catalysed by phosphoglucomutase: BS3272_08395.

Reaction sequence 25 (genes listed for only part of it)
(1) Acetyl-CoA + Oxaloacetate <=> Citrate. Reaction R00351 (BS3272_02250), as in step 1 of reaction sequence 7.
(2) Citrate <=> Isocitrate. Reaction R01325 (acnA), as in step 2 of reaction sequence 7. Then: Reaction R01900 (acnA), as in step 2 of reaction sequence 7. Alternatively: Reaction R01324 (acnA), as in step 2 of reaction sequence 7.
(3) Isocitrate <=> 2-Oxoglutarate. Reaction R01899 (BS3272_05005), as in step 3 of reaction sequence 7. Then: Reaction R00268 (BS3272_05005), as in step 3 of reaction sequence 7. Alternatively: Reaction R00267 (BS3272_05005), as in step 3 of reaction sequence 7.
(4) 2-Oxoglutarate + Enzyme N6-(lipoyl)lysine => [Dihydrolipoyllysine-residue succinyltransferase] S-succinyldihydrolipoyllysine. Reaction R00621 then R03316 or R01700. No gene is listed for this step.
(5) [Dihydrolipoyllysine-residue succinyltransferase] S-succinyldihydrolipoyllysine => Succinyl-CoA + Enzyme N6-(dihydrolipoyl)lysine. Reaction R02570. No gene is listed for this step.
(6) Enzyme N6-(dihydrolipoyl)lysine <=> Enzyme N6-(lipoyl)lysine. Enzyme N6-(dihydrolipoyl)lysine + NAD+ <=> Enzyme N6-(lipoyl)lysine + NADH + H+ (R07618, EC 1.8.1.4). Catalysed by dihydrolipoyl dehydrogenase: BS3272_05900.
(7) Succinyl-CoA <=> Succinate. ATP + Succinate + CoA <=> ADP + Orthophosphate + Succinyl-CoA (R00405, EC 6.2.1.5). Catalysed by succinyl-CoA synthetase alpha subunit: sucD (BS3272_04780); succinyl-CoA synthetase beta subunit: sucC (BS3272_04775).
(8) Succinate <=> Fumarate. Quinone + Succinate <=> Hydroquinone + Fumarate (R02164, EC 1.3.5.1). Catalysed by succinate dehydrogenase flavoprotein subunit: BS3272_06975; succinate dehydrogenase iron-sulfur subunit: BS3272_06980.
(9) Fumarate <=> (S)-Malate. Reaction R01082. No gene is listed for this step.
(10) (S)-Malate <=> Oxaloacetate. Reaction R00342 or R00361. No gene is listed for this step.

Reaction sequence 26 (genes listed for only part of it)
(1) 5-Phospho-alpha-D-ribose 1-diphosphate <=> 1-(5-Phospho-D-ribosyl)-ATP. 1-(5-Phospho-D-ribosyl)-ATP + Diphosphate <=> ATP + 5-Phospho-alpha-D-ribose 1-diphosphate (R01071, EC 2.4.2.17). Catalysed by ATP phosphoribosyltransferase: BS3272_04910.
(2) 1-(5-Phospho-D-ribosyl)-ATP <=> Phosphoribosyl-AMP. 1-(5-Phospho-D-ribosyl)-ATP + H2O <=> Phosphoribosyl-AMP + Diphosphate (R04035, EC 3.6.1.31). Catalysed by phosphoribosyl-ATP pyrophosphohydrolase: BS3272_04915.
(3) Phosphoribosyl-AMP <=> 5-(5-Phospho-D-ribosylaminoformimino)-1-(5-phosphoribosyl)-imidazole-4-carboxamide. Phosphoribosyl-AMP + H2O <=> 5-(5-Phospho-D-ribosylaminoformimino)-1-(5-phosphoribosyl)-imidazole-4-carboxamide (R04037, EC 3.5.4.19). Catalysed by phosphoribosyl-AMP cyclohydrolase: hisI (BS3272_04945).
(4) 5-(5-Phospho-D-ribosylaminoformimino)-1-(5-phosphoribosyl)-imidazole-4-carboxamide <=> N-(5'-Phospho-D-1'-ribulosylformimino)-5-amino-1-(5''-phospho-D-ribosyl)-4-imidazolecarboxamide (R04640, EC 5.3.1.16). Catalysed by phosphoribosyl isomerase A: priA (BS3272_03245).
(5) N-(5'-Phospho-D-1'-ribulosylformimino)-5-amino-1-(5''-phospho-D-ribosyl)-4-imidazolecarboxamide <=> D-erythro-1-(Imidazol-4-yl)glycerol 3-phosphate. N-(5'-Phospho-D-1'-ribulosylformimino)-5-amino-1-(5''-phospho-D-ribosyl)-4-imidazolecarboxamide + L-Glutamine <=> D-erythro-1-(Imidazol-4-yl)glycerol 3-phosphate + 1-(5'-Phosphoribosyl)-5-amino-4-imidazolecarboxamide + L-Glutamate (R04558, EC 4.3.2.10). Catalysed by imidazole glycerol-phosphate synthase subunit HisF: hisF (BS3272_04950); imidazole glycerol-phosphate synthase subunit HisH: hisH (BS3272_03240).
(6) D-erythro-1-(Imidazol-4-yl)glycerol 3-phosphate <=> 3-(Imidazol-4-yl)-2-oxopropyl phosphate. D-erythro-1-(Imidazol-4-yl)glycerol 3-phosphate <=> 3-(Imidazol-4-yl)-2-oxopropyl phosphate + H2O (R03457, EC 4.2.1.19). Catalysed by imidazoleglycerol-phosphate dehydratase: hisB (BS3272_03230).
(7) 3-(Imidazol-4-yl)-2-oxopropyl phosphate <=> L-Histidinol phosphate. L-Histidinol phosphate + 2-Oxoglutarate <=> 3-(Imidazol-4-yl)-2-oxopropyl phosphate + L-Glutamate (R03243, EC 2.6.1.9). Catalysed by histidinol-phosphate aminotransferase: BS3272_01085, BS3272_03225.
(8) L-Histidinol phosphate <=> L-Histidinol. Reaction R03013. No gene is listed for this step.
(9) L-Histidinol <=> L-Histidinal. L-Histidinol + NAD+ <=> L-Histidinal + NADH + H+ (R03012, EC 1.1.1.23). Catalysed by histidinol dehydrogenase: hisD (BS3272_03220).
(10) L-Histidinal <=> L-Histidine. L-Histidinal + H2O + NAD+ <=> L-Histidine + NADH + H+ (R01163, EC 1.1.1.23). Catalysed by histidinol dehydrogenase: hisD.

Reaction sequence 27 (genes listed for only part of it)
(1) Phosphoenolpyruvate + D-Erythrose 4-phosphate <=> 2-Dehydro-3-deoxy-D-arabino-heptonate 7-phosphate. Phosphoenolpyruvate + D-Erythrose 4-phosphate + H2O <=> 2-Dehydro-3-deoxy-D-arabino-heptonate 7-phosphate + Orthophosphate (R01826, EC 2.5.1.54). Catalysed by 3-deoxy-7-phosphoheptulonate synthase: BS3272_00950, BS3272_00955.
(2) 2-Dehydro-3-deoxy-D-arabino-heptonate 7-phosphate <=> 3-Dehydroquinate. 2-Dehydro-3-deoxy-D-arabino-heptonate 7-phosphate <=> 3-Dehydroquinate + Orthophosphate (R03083, EC 4.2.3.4). Catalysed by shikimate kinase / 3-dehydroquinate synthase: BS3272_06180.
(3) 3-Dehydroquinate <=> 3-Dehydroshikimate. 3-Dehydroquinate <=> 3-Dehydroshikimate + H2O (R03084, EC 4.2.1.10). Catalysed by 3-dehydroquinate dehydratase II: BS3272_06175.
(4) 3-Dehydroshikimate <=> Shikimate. Reaction R02413. No gene is listed for this step.
(5) Shikimate <=> Shikimate 3-phosphate. ATP + Shikimate <=> ADP + Shikimate 3-phosphate (R02412, EC 2.7.1.71). Catalysed by shikimate kinase / 3-dehydroquinate synthase: BS3272_06180.
(6) Shikimate 3-phosphate <=> 5-O-(1-Carboxyvinyl)-3-phosphoshikimate. Phosphoenolpyruvate + Shikimate 3-phosphate <=> Orthophosphate + 5-O-(1-Carboxyvinyl)-3-phosphoshikimate (R03460, EC 2.5.1.19). Catalysed by 3-phosphoshikimate 1-carboxyvinyltransferase: aroA (BS3272_06405).
(7) 5-O-(1-Carboxyvinyl)-3-phosphoshikimate <=> Chorismate. 5-O-(1-Carboxyvinyl)-3-phosphoshikimate <=> Chorismate + Orthophosphate (R01714, EC 4.2.3.5). Catalysed by chorismate synthase: aroC (BS3272_06185).

Reaction sequence 28 (genes listed for only part of it)
(1) Sulfur-carrier protein <=> Adenylyl-[sulfur-carrier protein]. Sulfur-carrier protein + ATP <=> Adenylyl-[sulfur-carrier protein] + Diphosphate (R07459, EC 2.7.7.73). Catalysed by sulfur carrier protein ThiS adenylyltransferase: thiF (BS3272_09765).
(2) Adenylyl-[sulfur-carrier protein] <=> Thiocarboxy-[sulfur-carrier protein]. Reaction R07461. No gene is listed for this step.
(3) New starting compound: L-Tyrosine <=> Iminoglycine. Reaction R10246. No gene is listed for this step.
(4) 1-Deoxy-D-xylulose 5-phosphate + Iminoglycine + Thiocarboxy-[sulfur-carrier protein] <=> 2-[(2R,5Z)-2-Carboxy-4-methylthiazol-5(2H)-ylidene]ethyl phosphate. 1-Deoxy-D-xylulose 5-phosphate + Iminoglycine + Thiocarboxy-[sulfur-carrier protein] <=> 2-[(2R,5Z)-2-Carboxy-4-methylthiazol-5(2H)-ylidene]ethyl phosphate + Sulfur-carrier protein + 2 H2O (R10247, EC 2.8.1.10). Catalysed by thiazole synthase: BS3272_09770.
(5) 2-[(2R,5Z)-2-Carboxy-4-methylthiazol-5(2H)-ylidene]ethyl phosphate <=> 2-(2-Carboxy-4-methylthiazol-5-yl)ethyl phosphate. Reaction R09977. No gene is listed for this step.
(6) New starting compound: Aminoimidazole ribotide <=> 4-Amino-2-methyl-5-(phosphooxymethyl)pyrimidine. Aminoimidazole ribotide + S-Adenosyl-L-methionine <=> 4-Amino-2-methyl-5-(phosphooxymethyl)pyrimidine + 5'-Deoxyadenosine + L-Methionine + Formate + CO (R03472, EC 4.1.99.17). Catalysed by phosphomethylpyrimidine synthase: thiC (BS3272_03150).
(7) 4-Amino-2-methyl-5-(phosphooxymethyl)pyrimidine <=> 4-Amino-5-hydroxymethyl-2-methylpyrimidine diphosphate. Reaction R04509 (thiD), as in step 3 of reaction sequence 17.
(8) 4-Amino-5-hydroxymethyl-2-methylpyrimidine diphosphate + 2-(2-Carboxy-4-methylthiazol-5-yl)ethyl phosphate <=> Thiamin monophosphate. 4-Amino-5-hydroxymethyl-2-methylpyrimidine diphosphate + 2-(2-Carboxy-4-methylthiazol-5-yl)ethyl phosphate <=> Thiamin monophosphate + Diphosphate + CO2 (R10712, EC 2.5.1.3). Catalysed by thiamine-phosphate pyrophosphorylase: thiE.
(9) Thiamin monophosphate <=> Thiamin diphosphate. Reaction R00617. No gene is listed for this step.

Reaction sequence 29 (genes listed for only part of it)
(1) Acetyl-CoA <=> Acetoacetyl-CoA. 2 Acetyl-CoA <=> CoA + Acetoacetyl-CoA (R00238, EC 2.3.1.9). Catalysed by acetyl-CoA C-acetyltransferase: BS3272_07705.
(2) Acetoacetyl-CoA + Acetyl-CoA <=> (S)-3-Hydroxy-3-methylglutaryl-CoA. (S)-3-Hydroxy-3-methylglutaryl-CoA + CoA <=> Acetyl-CoA + H2O + Acetoacetyl-CoA (R01978, EC 2.3.3.10). Catalysed by hydroxymethylglutaryl-CoA synthase: BS3272_07695.
(3) (S)-3-Hydroxy-3-methylglutaryl-CoA <=> (R)-Mevalonate. Reaction R02082. No gene is listed for this step.
(4) (R)-Mevalonate <=> (R)-5-Phosphomevalonate. ATP + (R)-Mevalonate <=> ADP + (R)-5-Phosphomevalonate (R02245, EC 2.7.1.36). Catalysed by mevalonate kinase: mvk (BS3272_10195).
(5) (R)-5-Phosphomevalonate <=> (R)-5-Diphosphomevalonate. Reaction R03245. No gene is listed for this step.
(6) (R)-5-Diphosphomevalonate <=> Isopentenyl diphosphate. ATP + (R)-5-Diphosphomevalonate <=> ADP + Orthophosphate + Isopentenyl diphosphate + CO2 (R01121, EC 4.1.1.33). Catalysed by diphosphomevalonate decarboxylase: mvaD (BS3272_10185).
(7) Isopentenyl diphosphate <=> Dimethylallyl diphosphate (R01123, EC 5.3.3.2). Catalysed by isopentenyl-diphosphate Delta-isomerase: BS3272_10180.

Reaction sequence 30 (genes listed for only part of it)
(1) IMP <=> Xanthosine 5'-phosphate. IMP + NAD+ + H2O <=> Xanthosine 5'-phosphate + NADH + H+ (R01130, EC 1.1.1.205). Catalysed by IMP dehydrogenase: guaB (BS3272_02195), BS3272_05000.
(2) Xanthosine 5'-phosphate <=> GMP. ATP + Xanthosine 5'-phosphate + Ammonia <=> AMP + Diphosphate + GMP (R01230, EC 6.3.5.2). Catalysed by GMP synthase (glutamine-hydrolysing): BS3272_01430, guaA (BS3272_06385). Alternatively: ATP + Xanthosine 5'-phosphate + L-Glutamine + H2O <=> AMP + Diphosphate + GMP + L-Glutamate (R01231, EC 6.3.5.2). Catalysed by GMP synthase (glutamine-hydrolysing): BS3272_01430, guaA.
(3) GMP <=> GDP. ATP + GMP <=> ADP + GDP (R00332, EC 2.7.4.8). Catalysed by guanylate kinase: gmk (BS3272_04010).
(4) GDP <=> GTP. Reaction R00330. No gene is listed for this step.

Reaction sequence 31 (genes listed for only part of it)
(1) ADP <=> dADP. dADP + Thioredoxin disulfide + H2O <=> Thioredoxin + ADP (R02017, EC 1.17.4.1). Catalysed by ribonucleoside-diphosphate reductase alpha chain: nrdE (BS3272_00665); ribonucleoside-diphosphate reductase beta chain: nrdF (BS3272_00660).
(2) dADP <=> dATP. Reaction R01137. No gene is listed for this step.
(3) New starting compound: GDP <=> dGDP. dGDP + Thioredoxin disulfide + H2O <=> GDP + Thioredoxin (R02019, EC 1.17.4.1). Catalysed by ribonucleoside-diphosphate reductase alpha chain: nrdE; ribonucleoside-diphosphate reductase beta chain: nrdF.
(4) dGDP <=> dGTP. Reaction R01857. No gene is listed for this step.
(5) New starting compound: CDP <=> dCDP. dCDP + Thioredoxin disulfide + H2O <=> Thioredoxin + CDP (R02024, EC 1.17.4.1). Catalysed by ribonucleoside-diphosphate reductase alpha chain: nrdE; ribonucleoside-diphosphate reductase beta chain: nrdF.
(6) dCDP <=> dCTP. Reaction R02326. No gene is listed for this step.
(7) New starting compound: UDP <=> dUDP. dUDP + Thioredoxin disulfide + H2O <=> Thioredoxin + UDP (R02018, EC 1.17.4.1). Catalysed by ribonucleoside-diphosphate reductase alpha chain: nrdE; ribonucleoside-diphosphate reductase beta chain: nrdF.
(8) dUDP <=> dUTP. Reaction R02331. No gene is listed for this step.

Reaction sequence 32
(1) Acetyl-CoA <=> Malonyl-CoA. ATP + Acetyl-CoA + HCO3- <=> ADP + Orthophosphate + Malonyl-CoA (R00742, EC 6.4.1.2). Catalysed by acetyl-CoA/propionyl-CoA/long-chain acyl-CoA carboxylase, biotin carboxylase, biotin carboxyl carrier protein: BS3272_02470, BS3272_09220.
(2) Malonyl-CoA <=> Malonyl-[acyl-carrier protein]. Malonyl-CoA + Acyl-carrier protein <=> CoA + Malonyl-[acyl-carrier protein] (R01626, EC 2.3.1.-). Catalysed by fatty acid synthase, bacteria type: BS3272_09210.
(3) From the substrate of step 1: Acetyl-CoA <=> Acetyl-[acyl-carrier protein]. Acetyl-CoA + Acyl-carrier protein <=> CoA + Acetyl-[acyl-carrier protein] (R01624, EC 2.3.1.-). Catalysed by fatty acid synthase, bacteria type: BS3272_09210.
(4) Acetyl-[acyl-carrier protein] + Malonyl-[acyl-carrier protein] <=> Acetoacetyl-[acp]. Reaction R04355 (BS3272_09210), as in step 1 of reaction sequence 1.

Reaction sequence 33 (genes listed for only part of it)
(1) UDP <=> dUDP. Reaction R02018 (nrdE, nrdF), as in step 7 of reaction sequence 31.
(2) dUDP <=> dUTP. Reaction R02331. No gene is listed for this step.
(3) dUTP <=> dUMP. dUTP + H2O <=> dUMP + Diphosphate (R02100, EC 3.6.1.23). Catalysed by dUTP diphosphatase: dut (BS3272_02710).
(4) dUMP <=> dTMP. dUMP + 5,10-Methylenetetrahydrofolate <=> Dihydrofolate + dTMP (R02101, EC 2.1.1.45). Catalysed by thymidylate synthase: BS3272_08180.
(5) dTMP <=> dTDP. ATP + dTMP <=> ADP + dTDP (R02094, EC 2.7.4.9). Catalysed by dTMP kinase: tmk (BS3272_08890).
(6) dTDP <=> dTTP. Reaction R02093. No gene is listed for this step.

Reaction sequence 34 (genes listed for only part of it)
(1) AMP <=> IMP. Reaction R00181. No gene is listed for this step.
(2) IMP <=> Inosine. IMP + H2O <=> Inosine + Orthophosphate (R01126, EC 3.1.3.5). Catalysed by 5'-nucleotidase: BS3272_04235.
(3) From the substrate of step 1: AMP <=> Adenosine. AMP + H2O <=> Adenosine + Orthophosphate (R00183, EC 3.1.3.5). Catalysed by 5'-nucleotidase: BS3272_04235.
(4) Adenosine <=> Inosine. Adenosine + H2O <=> Inosine + Ammonia (R01560, EC 3.5.4.4). Catalysed by purine-nucleoside/S-methyl-5'-thioadenosine phosphorylase / adenosine deaminase: BS3272_00920.
(5) Inosine <=> Hypoxanthine. Inosine + Orthophosphate <=> Hypoxanthine + alpha-D-Ribose 1-phosphate (R01863, EC 2.4.2.1). Catalysed by purine-nucleoside/S-methyl-5'-thioadenosine phosphorylase / adenosine deaminase: BS3272_00920.
(6) Hypoxanthine <=> Xanthine. Reaction R01768 or R01769. No gene is listed for this step.
(7) Xanthine <=> Urate. Reaction R02103 or R02107. No gene is listed for this step.

Reaction sequence 35
(1) Chorismate <=> Prephenate (R01715, EC 5.4.99.5). Catalysed by chorismate mutase: BS3272_09570; chorismate mutase / prephenate dehydratase: BS3272_02595.
(2) Prephenate <=> Phenylpyruvate. Prephenate <=> Phenylpyruvate + H2O + CO2 (R01373, EC 4.2.1.51). Catalysed by chorismate mutase / prephenate dehydratase: BS3272_02595.
(3) Phenylpyruvate <=> L-Phenylalanine. L-Phenylalanine + 2-Oxoglutarate <=> Phenylpyruvate + L-Glutamate (R00694, EC 2.6.1.1, 2.6.1.9). Catalysed by aspartate aminotransferase: BS3272_09285; histidinol-phosphate aminotransferase: BS3272_01085, BS3272_03225.

Reaction sequence 36
(1) Chorismate <=> Prephenate. Reaction R01715 (BS3272_09570, BS3272_02595), as in step 1 of reaction sequence 35.
(2) Prephenate <=> 3-(4-Hydroxyphenyl)pyruvate. Prephenate + NAD+ <=> 3-(4-Hydroxyphenyl)pyruvate + CO2 + NADH + H+ (R01728, EC 1.3.1.12). Catalysed by prephenate dehydrogenase: BS3272_02600.
(3) 3-(4-Hydroxyphenyl)pyruvate <=> L-Tyrosine. L-Tyrosine + 2-Oxoglutarate <=> 3-(4-Hydroxyphenyl)pyruvate + L-Glutamate (R00734, EC 2.6.1.1, 2.6.1.9). Catalysed by aspartate aminotransferase: BS3272_09285; histidinol-phosphate aminotransferase: BS3272_01085, BS3272_03225.

Reaction sequence 37 (genes listed for only part of it)
(1) L-Glutamate <=> 4-Aminobutanoate. Reaction R00261. No gene is listed for this step.
(2) 4-Aminobutanoate <=> Succinate semialdehyde. 4-Aminobutanoate + 2-Oxoglutarate <=> Succinate semialdehyde + L-Glutamate (R01648, EC 2.6.1.19). Catalysed by 4-aminobutyrate aminotransferase: BS3272_07560, BS3272_08030; 4-aminobutyrate aminotransferase / (S)-3-amino-2-methylpropionate transaminase / 5-aminovalerate transaminase: gabT (BS3272_11015).
(3) Succinate semialdehyde <=> Succinate. Succinate semialdehyde + NAD+ + H2O <=> Succinate + NADH + H+ (R00713, EC 1.2.1.16). Catalysed by succinate-semialdehyde dehydrogenase / glutarate-semialdehyde dehydrogenase: BS3272_02155. Alternatively: Succinate semialdehyde + NADP+ + H2O <=> Succinate + NADPH + H+ (R00714, EC 1.2.1.16, 1.2.1.79). Catalysed by succinate-semialdehyde dehydrogenase / glutarate-semialdehyde dehydrogenase: BS3272_02155.

Reaction sequence 38 (genes listed for only part of it)
(1) IMP <=> N6-(1,2-Dicarboxyethyl)-AMP. GTP + IMP + L-Aspartate <=> GDP + Orthophosphate + N6-(1,2-Dicarboxyethyl)-AMP (R01135, EC 6.3.4.4). Catalysed by adenylosuccinate synthase: BS3272_09835.
(2) N6-(1,2-Dicarboxyethyl)-AMP <=> AMP. N6-(1,2-Dicarboxyethyl)-AMP <=> Fumarate + AMP (R01083, EC 4.3.2.2). Catalysed by adenylosuccinate lyase: purB.
(3) AMP <=> ADP. ATP + AMP <=> 2 ADP (R00127, EC 2.7.4.3). Catalysed by adenylate kinase: BS3272_01310.
(4) ADP <=> ATP. Reaction R00331. No gene is listed for this step.

Reaction sequence 39 (genes listed for only part of it)
(1) UMP <=> UDP. ATP + UMP <=> ADP + UDP (R00158, EC 2.7.4.22). Catalysed by uridylate kinase: BS3272_04970.
(2) UDP <=> UTP. Reaction R00156. No gene is listed for this step.
(3) UTP <=> CTP. ATP + UTP + Ammonia <=> ADP + Orthophosphate + CTP (R00571, EC 6.3.4.2). Catalysed by CTP synthase: BS3272_06165. Alternatively: ATP + UTP + L-Glutamine + H2O <=> ADP + Orthophosphate + CTP + L-Glutamate (R00573, EC 6.3.4.2). Catalysed by CTP synthase: BS3272_06165.
(4) CTP <=> CDP. Reaction R00570. No gene is listed for this step.

Reaction sequence 40 (genes listed for only part of it)
(1) L-Histidine <=> Urocanate. L-Histidine <=> Urocanate + Ammonia (R01168, EC 4.3.1.3). Catalysed by histidine ammonia-lyase: hutH (BS3272_03680), BS3272_09675.
(2) Urocanate <=> 4-Imidazolone-5-propanoate. 4-Imidazolone-5-propanoate <=> Urocanate + H2O (R02914, EC 4.2.1.49). Catalysed by urocanate hydratase: BS3272_09685.
(3) 4-Imidazolone-5-propanoate <=> N-Formimino-L-glutamate. 4-Imidazolone-5-propanoate + H2O <=> N-Formimino-L-glutamate (R02288, EC 3.5.2.7). Catalysed by imidazolonepropionase: BS3272_09690.
(4) N-Formimino-L-glutamate <=> N-Formyl-L-glutamate. Reaction R02286. No gene is listed for this step.
(5) N-Formyl-L-glutamate <=> L-Glutamate. Reaction R00525. No gene is listed for this step.

Reaction sequence 41 (genes listed for only part of it)
(1) Pyruvate <=> (R)-2-Methylmalate. Reaction R07399. No gene is listed for this step.
(2) (R)-2-Methylmalate <=> 2-Methylmaleate. (R)-2-Methylmalate <=> 2-Methylmaleate + H2O (R03896, EC 4.2.1.35). Catalysed by 3-isopropylmalate/(R)-2-methylmalate dehydratase large subunit: leuC; 3-isopropylmalate/(R)-2-methylmalate dehydratase small subunit: leuD.
(3) 2-Methylmaleate <=> D-erythro-3-Methylmalate. 2-Methylmaleate + H2O <=> D-erythro-3-Methylmalate (R03898, EC 4.2.1.35). Catalysed by 3-isopropylmalate/(R)-2-methylmalate dehydratase large subunit: leuC; 3-isopropylmalate/(R)-2-methylmalate dehydratase small subunit: leuD.
(4) D-erythro-3-Methylmalate <=> 2-Oxobutanoate. 2-Oxobutanoate + CO2 + NADH + H+ <=> D-erythro-3-Methylmalate + NAD+ (R00994, EC 1.1.1.85). Catalysed by 3-isopropylmalate dehydrogenase: BS3272_07765.

Reaction sequence 42 (genes listed for only part of it)
(1) Ascorbate <=> L-Ascorbate 6-phosphate. Protein N(pi)-phospho-L-histidine + Ascorbate <=> Protein histidine + L-Ascorbate 6-phosphate (R07671, EC 2.7.1.194). Catalysed by ascorbate PTS system EIIA or EIIAB component: BS3272_06690, BS3272_08855, BS3272_08880; ascorbate PTS system EIIB component: BS3272_06680, BS3272_08850, BS3272_08875; ascorbate PTS system EIIC component: BS3272_08845, BS3272_08870.
(2) L-Ascorbate 6-phosphate <=> 3-Dehydro-L-gulonate 6-phosphate. L-Ascorbate 6-phosphate + H2O <=> 3-Dehydro-L-gulonate 6-phosphate (R07677, EC 3.1.1.-). Catalysed by L-ascorbate 6-phosphate lactonase: ulaG (BS3272_06675).
(3) 3-Dehydro-L-gulonate 6-phosphate <=> L-Xylulose 5-phosphate. Reaction R07125. No gene is listed for this step.
(4) L-Xylulose 5-phosphate <=> L-Ribulose 5-phosphate. Reaction R03244. No gene is listed for this step.
(5) L-Ribulose 5-phosphate <=> D-Xylulose 5-phosphate (R05850, EC 5.1.3.4). Catalysed by L-ribulose-5-phosphate 4-epimerase: BS3272_02790.

Reaction sequence 43 (genes listed for only part of it)
(1) D-Glucose 1-phosphate <=> ADP-glucose. ATP + D-Glucose 1-phosphate <=> Diphosphate + ADP-glucose (R00948, EC 2.7.7.27). Catalysed by glucose-1-phosphate adenylyltransferase: glgC (BS3272_06130).
(2) ADP-glucose <=> Amylose. Reaction R02421. No gene is listed for this step.
(3) Amylose <=> Starch (R02110, EC 2.4.1.18). Catalysed by 1,4-alpha-glucan branching enzyme: glgB (BS3272_06560).
(4) Starch <=> Maltodextrin. Starch + n H2O <=> (n+1) Maltodextrin (R11261, EC 3.2.1.68). Catalysed by isoamylase: glgX (BS3272_01180), glgX (BS3272_06480).
(5) Maltodextrin <=> 1-alpha-D-[(1->4)-alpha-D-Glucosyl](n-1)-alpha-D-glucopyranoside. Reaction R01824. No gene is listed for this step.
(6) 1-alpha-D-[(1->4)-alpha-D-Glucosyl](n-1)-alpha-D-glucopyranoside <=> alpha,alpha-Trehalose. Reaction R11256. No gene is listed for this step.

Reaction sequence 44 (genes listed for only part of it)
(1) L-Methionine <=> S-Adenosyl-L-methionine. Orthophosphate + Diphosphate + S-Adenosyl-L-methionine <=> ATP + L-Methionine + H2O (R00177, EC 2.5.1.6). Catalysed by S-adenosylmethionine synthetase: BS3272_04025, BS3272_07185.
(2) S-Adenosyl-L-methionine <=> S-Adenosyl-L-homocysteine. Reaction R10404. No gene is listed for this step.
(3) S-Adenosyl-L-homocysteine <=> S-Ribosyl-L-homocysteine. S-Adenosyl-L-homocysteine + H2O <=> S-Ribosyl-L-homocysteine + Adenine (R00194, EC 3.2.2.9). Catalysed by adenosylhomocysteine nucleosidase: mtnN (BS3272_00960).
(4) S-Ribosyl-L-homocysteine <=> L-Homocysteine. S-Ribosyl-L-homocysteine <=> (S)-4,5-Dihydroxypentane-2,3-dione + L-Homocysteine (R01291, EC 4.4.1.21). Catalysed by S-ribosylhomocysteine lyase: BS3272_02425.
(5) L-Homocysteine <=> L-Cystathionine. Reaction R10305. No gene is listed for this step.
(6) L-Cystathionine <=> L-Cysteine. Reaction R01001. No gene is listed for this step.

Reaction sequence 45 (genes listed for only part of it)
(1) GMP <=> Guanosine. GMP + H2O <=> Guanosine + Orthophosphate (R01227, EC 3.1.3.5). Catalysed by 5'-nucleotidase: BS3272_04235.
(2) Guanosine <=> Guanine. Guanosine + Orthophosphate <=> Guanine + alpha-D-Ribose 1-phosphate (R02147, EC 2.4.2.1). Catalysed by purine-nucleoside/S-methyl-5'-thioadenosine phosphorylase / adenosine deaminase: BS3272_00920.
(3) Guanine <=> Xanthine. Guanine + H2O <=> Xanthine + Ammonia (R01676, EC 3.5.4.3). Catalysed by guanine deaminase: BS3272_00780.
(4) Xanthine <=> Urate. Reaction R02103 or R02107. No gene is listed for this step.

Reaction sequence 46 (genes listed for only part of it)
(1) Decaprenol phosphate + UDP-N-acetyl-D-glucosamine <=> GlcNAc-pyrophosphoryldecaprenol. Reaction R12075. No gene is listed for this step.
(2) GlcNAc-pyrophosphoryldecaprenol + dTDP-L-rhamnose <=> Rhamnosyl-N-acetyl-glucosaminyl-decaprenyl diphosphate. Reaction R12077. No gene is listed for this step.
(3) Rhamnosyl-N-acetyl-glucosaminyl-decaprenyl diphosphate + UDP-alpha-D-galactofuranose <=> Glycolipid 3. UDP-alpha-D-galactofuranose + Rhamnosyl-N-acetyl-glucosaminyl-decaprenyl diphosphate <=> UDP + Glycolipid 3 (R12078, EC 2.4.1.287). Catalysed by rhamnopyranosyl-N-acetylglucosaminyl-diphospho-decaprenol beta-1,3/1,4-galactofuranosyltransferase: BS3272_09955.
(4) Glycolipid 3 <=> Glycolipid 4. UDP-alpha-D-galactofuranose + Glycolipid 3 <=> UDP + Glycolipid 4 (R12079, EC 2.4.1.287). Catalysed by rhamnopyranosyl-N-acetylglucosaminyl-diphospho-decaprenol beta-1,3/1,4-galactofuranosyltransferase: BS3272_09955.
(5) Glycolipid 4 <=> Glycolipid 5. UDP-alpha-D-galactofuranose + Glycolipid 4 <=> UDP + Glycolipid 5 (R12080, EC 2.4.1.288). Catalysed by galactofuranosylgalactofuranosylrhamnosyl-N-acetylglucosaminyl-diphospho-decaprenol beta-1,5/1,6-galactofuranosyltransferase: BS3272_09970.

Reaction sequence 47 (genes listed for only part of it)
(1) D-Fructose 6-phosphate <=> D-Mannose 6-phosphate. D-Mannose 6-phosphate <=> D-Fructose 6-phosphate (R00772, EC 5.3.1.8). Catalysed by mannose-6-phosphate isomerase: manA (BS3272_08215).
(2) D-Mannose 6-phosphate <=> D-Mannose 1-phosphate. Reaction R01818. No gene is listed for this step.
(3) D-Mannose 1-phosphate <=> GDP-mannose. GTP + D-Mannose 1-phosphate <=> Diphosphate + GDP-mannose (R00885, EC 2.7.7.13). Catalysed by mannose-1-phosphate guanylyltransferase: BS3272_01570, BS3272_01825.

Further reactions
- 3-Oxohexanoyl-CoA <=> Butanoyl-CoA + Acetyl-CoA. Acetyl-CoA + Butanoyl-CoA <=> CoA + 3-Oxohexanoyl-CoA (R01177, EC 2.3.1.9). Catalysed by acetyl-CoA C-acetyltransferase: BS3272_07705.
- Propanoyl-CoA <=> (S)-Methylmalonyl-CoA. ATP + Propanoyl-CoA + HCO3- <=> ADP + Orthophosphate + (S)-Methylmalonyl-CoA (R01859, EC 6.4.1.3). Catalysed by propionyl-CoA carboxylase beta subunit: BS3272_09215; acetyl-CoA/propionyl-CoA/long-chain acyl-CoA carboxylase, biotin carboxylase, biotin carboxyl carrier protein: BS3272_02470, BS3272_09220.
- Acetaldehyde <=> Acetyl-CoA. Acetaldehyde + CoA + NAD+ <=> Acetyl-CoA + NADH + H+ (R00228, EC 1.2.1.10). Catalysed by acetaldehyde dehydrogenase / alcohol dehydrogenase: adhE (BS3272_01195).
- Phosphoenolpyruvate <=> Oxaloacetate. Orthophosphate + Oxaloacetate <=> H2O + Phosphoenolpyruvate + CO2 (R00345, EC 4.1.1.31). Catalysed by phosphoenolpyruvate carboxylase: BS3272_11175.
- 2-Oxoglutarate <=> L-Glutamate. L-Glutamate + NADP+ + H2O <=> 2-Oxoglutarate + Ammonia + NADPH + H+ (R00248, EC 1.4.1.13, 1.4.1.4). Catalysed by glutamate dehydrogenase (NADP+): gdhA (BS3272_10670); glutamate synthase (NADPH) large chain: gltB (BS3272_06030); glutamate synthase (NADPH) small chain: BS3272_06025.
- 7,8-Dihydroneopterin <=> 6-(Hydroxymethyl)-7,8-dihydropterin. 7,8-Dihydroneopterin <=> Glycolaldehyde + 6-(Hydroxymethyl)-7,8-dihydropterin (R03504, EC 4.1.2.25). Catalysed by dihydroneopterin aldolase / 2-amino-4-hydroxy-6-hydroxymethyldihydropteridine diphosphokinase: BS3272_07870.
- 6-(Hydroxymethyl)-7,8-dihydropterin <=> 6-Hydroxymethyl-7,8-dihydropterin diphosphate. ATP + 6-(Hydroxymethyl)-7,8-dihydropterin <=> AMP + 6-Hydroxymethyl-7,8-dihydropterin diphosphate (R03503, EC 2.7.6.3). Catalysed by dihydroneopterin aldolase / 2-amino-4-hydroxy-6-hydroxymethyldihydropteridine diphosphokinase: BS3272_07870.
- Dihydropteroate <=> Dihydrofolate. ATP + Dihydropteroate + L-Glutamate <=> ADP + Orthophosphate + Dihydrofolate (R02237, EC 6.3.2.12, 6.3.2.17). Catalysed by dihydrofolate synthase / folylpolyglutamate synthase: BS3272_03735.
- Dihydrofolate <=> Tetrahydrofolate. Tetrahydrofolate + NAD+ <=> Dihydrofolate + NADH + H+ (R00936, EC 1.5.1.3). Catalysed by dihydrofolate reductase: BS3272_08175.
- Dihydrofolate <=> Tetrahydrofolate. Tetrahydrofolate + NADP+ <=> Dihydrofolate + NADPH + H+ (R00939, EC 1.5.1.3). Catalysed by dihydrofolate reductase: BS3272_08175.
- 5'-Methylthioadenosine <=> 5-Methylthio-D-ribose. 5'-Methylthioadenosine + H2O <=> Adenine + 5-Methylthio-D-ribose (R01401, EC 3.2.2.9). Catalysed by adenosylhomocysteine nucleosidase: mtnN.
- 5'-Methylthioadenosine <=> S-Methyl-5-thio-D-ribose 1-phosphate. 5'-Methylthioadenosine + Orthophosphate <=> Adenine + S-Methyl-5-thio-D-ribose 1-phosphate (R01402, EC 2.4.2.28). Catalysed by purine-nucleoside/S-methyl-5'-thioadenosine phosphorylase / adenosine deaminase: BS3272_00920.
- (1R,6S)-6-Amino-5-oxocyclohex-2-ene-1-carboxylate <=> (1R,5aS,6R)-4a-Hydroxy-1,4,4a,5,5a,6,9,10a-octahydrophenazine-1,6-dicarboxylate. 2 (1R,6S)-6-Amino-5-oxocyclohex-2-ene-1-carboxylate <=> (1R,5aS,6R)-4a-Hydroxy-1,4,4a,5,5a,6,9,10a-octahydrophenazine-1,6-dicarboxylate + H2O (R11568). Catalysed by phenazine biosynthesis protein: BS3272_09755.
- (1R,5aS,6R)-4a-Hydroxy-1,4,4a,5,5a,6,9,10a-octahydrophenazine-1,6-dicarboxylate <=> (1R,6R)-1,4,5,5a,6,9-Hexahydrophenazine-1,6-dicarboxylate. (1R,5aS,6R)-4a-Hydroxy-1,4,4a,5,5a,6,9,10a-octahydrophenazine-1,6-dicarboxylate <=> (1R,6R)-1,4,5,5a,6,9-Hexahydrophenazine-1,6-dicarboxylate + H2O (R11569). Catalysed by phenazine biosynthesis protein: BS3272_09755.

Name of this pathway: Metabolic pathways - Bifidobacterium subtile
KEGG pathway bsue01100
